One subsystem of Lactobacillus plantarum 2025 (Tjmoutinho/Lactobacillus), a genome-scale metabolic model of Lactiplantibacillus plantarum 2025: 4 reactions and 9 genes.
The model file names no subsystems; reactions are grouped by the subsystem or pathway that their identifiers have in BiGG, VMH, KEGG or MetaCyc, so a group may be only a fragment of its pathway.

- ATP + Glycerol <=> ADP + H+ + Glycerol-3-phosphate in the cytosol. ATP:glycerol 3-phosphotransferase (EC 2.7.1.30), encoded by 1385856_._3_._peg_._1889 or 1385856_._3_._peg_._3385.
- NAD + Glycerol <=> NADH + H+ + D-Glyceraldehyde in the cytosol. Glycerol:NAD+ oxidoreductase (EC 1.1.1.-, 1.1.1.1, 1.1.1.21), encoded by 1385856_._3_._peg_._2105 or 1385856_._3_._peg_._2821 or 1385856_._3_._peg_._2864 or 1385856_._3_._peg_._352 or 1385856_._3_._peg_._629.
- H2O + NAD + D-Glyceraldehyde => NADH + 2 H+ + Glycerate in the cytosol. D-Glyceraldehyde:NAD+ oxidoreductase (EC 1.2.1.3), encoded by 1385856_._3_._peg_._3495.
- NAD + 1,3-Propanediol <=> NADH + H+ + 3-Hydroxypropanal in the cytosol. propane-1,3-diol:NAD+ 1-oxidoreductase (EC 1.1.1.202), encoded by 1385856_._3_._peg_._2820 or 1385856_._3_._peg_._2820.

Genes: 1385856_._3_._peg_._1889, 1385856_._3_._peg_._3385, 1385856_._3_._peg_._2105, 1385856_._3_._peg_._2821, 1385856_._3_._peg_._2864, 1385856_._3_._peg_._352, 1385856_._3_._peg_._629, 1385856_._3_._peg_._2820, 1385856_._3_._peg_._3495

Subsystem: Glycerolipid metabolism